A KEGG organism pathway
Organism: Chlamydia trachomatis C/TW-3 (Prokaryotes > Bacteria > Chlamydiota > Chlamydia)
The steps and any description are KEGG's general ones. This genome's genes are matched to them by orthology.

[Reactions]
  N-Acetyl-alpha-D-glucosamine 1-phosphate => UDP-N-acetyl-alpha-D-glucosamine. UTP + N-Acetyl-alpha-D-glucosamine 1-phosphate <=> Diphosphate + UDP-N-acetyl-alpha-D-glucosamine (R00416, EC 2.7.7.23). Catalysed by bifunctional UDP-N-acetylglucosamine pyrophosphorylase / glucosamine-1-phosphate N-acetyltransferase: CTW3_03465.

[Other genes on the map]
  CTW3_01595: phosphoglucomutase [K01840; EC 5.4.2.8]

This pathway is O-Antigen nucleotide sugar biosynthesis - Chlamydia trachomatis C/TW-3.
KEGG pathway ctct00541
Class: Metabolism > Glycan biosynthesis and metabolism
